One subsystem of The Consensus Genome-Scale Metabolic Model of Yeast (hongzhonglu/digital_cell_course), a genome-scale metabolic model of Saccharomyces cerevisiae S288C: 369 reactions and 25 genes (part 1 of 4).

1. ethanolamine kinase, EC 2.7.1.32, 2.7.1.82
   ATP + ethanolamine -> ADP + H+ + O-phosphoethanolamine  (cytoplasm)
   Genes: EKI1 [YDR147W] or CKI1 [YLR133W]
   Evidence: PMID 9506987

2. phosphoethanolamine cytidyltransferase, EC 2.7.7.14
   CTP + H+ + O-phosphoethanolamine -> CDP-ethanolamine + diphosphate  (cytoplasm)
   Genes: ECT1 [YGR007W]

3. glycerol-3-phosphate dehydrogenase (fad), EC 1.1.5.3
   FAD + glycerol 3-phosphate + H+ -> dihydroxyacetone phosphate + FADH2  (mitochondrion)
   Genes: GUT2 [YIL155C]
   Note: model.S(606,384) curated (PR #222)

4. glycerol-3-phosphate dehydrogenase (NAD), EC 1.1.1.8
   dihydroxyacetone phosphate + H+ + NADH -> glycerol 3-phosphate + NAD  (cytoplasm)
   Genes: GPD1 [YDL022W] or GPD2 [YOL059W]
   Evidence: PMID 8196651

5. acyl dhap reductase (16:0), ER membrane, EC 1.1.1.101
   H+ + NADPH + acylglycerone phosphate (16:0) -> NADP(+) + 1-acyl-sn-glycerol 3-phosphate (16:0)  (endoplasmic reticulum membrane)
   Genes: AYR1 [YIL124W]
   Evidence: PMID 22345606

6. acyl dhap reductase (16:1), ER membrane, EC 1.1.1.101
   H+ + NADPH + acylglycerone phosphate (16:1) -> NADP(+) + 1-acyl-sn-glycerol 3-phosphate (16:1)  (endoplasmic reticulum membrane)
   Genes: AYR1 [YIL124W]
   Evidence: PMID 22345606

7. acyl dhap reductase (18:0), ER membrane, EC 1.1.1.101
   H+ + NADPH + acylglycerone phosphate (18:0) -> NADP(+) + 1-acyl-sn-glycerol 3-phosphate (18:0)  (endoplasmic reticulum membrane)
   Genes: AYR1 [YIL124W]
   Evidence: PMID 22345606

8. acyl dhap reductase (18:1), ER membrane, EC 1.1.1.101
   H+ + NADPH + acylglycerone phosphate (18:1) -> NADP(+) + 1-acyl-sn-glycerol 3-phosphate (18:1)  (endoplasmic reticulum membrane)
   Genes: AYR1 [YIL124W]
   Evidence: PMID 22345606

9. acyl dhap reductase (16:0), lipid particle, EC 1.1.1.101
   H+ + acylglycerone phosphate (16:0) + NADPH -> 1-acyl-sn-glycerol 3-phosphate (16:0) + NADP(+)  (lipid particle)
   Genes: AYR1 [YIL124W]
   Evidence: PMID 22345606

10. acyl dhap reductase (16:1), lipid particle, EC 1.1.1.101
   H+ + acylglycerone phosphate (16:1) + NADPH -> 1-acyl-sn-glycerol 3-phosphate (16:1) + NADP(+)  (lipid particle)
   Genes: AYR1 [YIL124W]
   Evidence: PMID 22345606

11. acyl dhap reductase (18:0), lipid particle, EC 1.1.1.101
   H+ + acylglycerone phosphate (18:0) + NADPH -> 1-acyl-sn-glycerol 3-phosphate (18:0) + NADP(+)  (lipid particle)
   Genes: AYR1 [YIL124W]
   Evidence: PMID 22345606

12. acyl dhap reductase (18:1), lipid particle, EC 1.1.1.101
   H+ + acylglycerone phosphate (18:1) + NADPH -> 1-acyl-sn-glycerol 3-phosphate (18:1) + NADP(+)  (lipid particle)
   Genes: AYR1 [YIL124W]
   Evidence: PMID 22345606

13. PS synthase (1-18:1, 2-16:1), ER membrane, EC 2.7.8.8
   CDP-diacylglycerol (1-18:1, 2-16:1) + L-serine -> 2 H+ + CMP + phosphatidyl-L-serine (1-18:1, 2-16:1)  (endoplasmic reticulum membrane)
   Genes: CHO1 [YER026C]
   Evidence: PMID 22345606
   Note: model.S(1281,1141) curated (PR #222)

14. PS synthase (1-18:1, 2-18:1), ER membrane, EC 2.7.8.8
   CDP-diacylglycerol (1-18:1, 2-18:1) + L-serine -> 2 H+ + CMP + phosphatidyl-L-serine (1-18:1, 2-18:1)  (endoplasmic reticulum membrane)
   Genes: CHO1 [YER026C]
   Evidence: PMID 22345606
   Note: model.S(1281,1145) curated (PR #222)

15. lysoPI acyltransferase (1-18:0, 2-16:1), ER membrane, EC 2.3.-.-
   stearoyl-CoA + sn-2-acyl-1-lysophosphatidylinositol (16:1) <-> CoA + 1-phosphatidyl-1D-myo-inositol (1-18:0, 2-16:1)  (endoplasmic reticulum membrane)
   Genes: CST26 [YBR042C]
   Evidence: PMID 22345606

16. lysoPI acyltransferase (1-18:0, 2-18:1), ER membrane, EC 2.3.-.-
   stearoyl-CoA + sn-2-acyl-1-lysophosphatidylinositol (18:1) <-> CoA + 1-phosphatidyl-1D-myo-inositol (1-18:0, 2-18:1)  (endoplasmic reticulum membrane)
   Genes: CST26 [YBR042C]
   Evidence: PMID 22345606

17. PS decarboxylase (1-16:0, 2-16:1), mitochondrial membrane, EC 4.1.1.65
   phosphatidyl-L-serine (1-16:0, 2-16:1) -> CO2 + phosphatidylethanolamine (1-16:0, 2-16:1)  (mitochondrial membrane)
   Genes: PSD1 [YNL169C]
   Evidence: PMID 22345606
   Note: model.S(1588,1156) curated (PR #222)

18. PS decarboxylase (1-16:1, 2-16:1), mitochondrial membrane, EC 4.1.1.65
   phosphatidyl-L-serine (1-16:1, 2-16:1) -> CO2 + phosphatidylethanolamine (1-16:1, 2-16:1)  (mitochondrial membrane)
   Genes: PSD1 [YNL169C]
   Evidence: PMID 22345606
   Note: model.S(1588,1157) curated (PR #222)

19. PS decarboxylase (1-18:0, 2-16:1), mitochondrial membrane, EC 4.1.1.65
   phosphatidyl-L-serine (1-18:0, 2-16:1) -> CO2 + phosphatidylethanolamine (1-18:0, 2-16:1)  (mitochondrial membrane)
   Genes: PSD1 [YNL169C]
   Evidence: PMID 22345606
   Note: model.S(1588,1158) curated (PR #222)

20. PS decarboxylase (1-18:1, 2-16:1), mitochondrial membrane, EC 4.1.1.65
   phosphatidyl-L-serine (1-18:1, 2-16:1) -> CO2 + phosphatidylethanolamine (1-18:1, 2-16:1)  (mitochondrial membrane)
   Genes: PSD1 [YNL169C]
   Evidence: PMID 22345606
   Note: model.S(1588,1159) curated (PR #222)

21. PS decarboxylase (1-16:0, 2-18:1), mitochondrial membrane, EC 4.1.1.65
   phosphatidyl-L-serine (1-16:0, 2-18:1) -> CO2 + phosphatidylethanolamine (1-16:0, 2-18:1)  (mitochondrial membrane)
   Genes: PSD1 [YNL169C]
   Evidence: PMID 22345606
   Note: model.S(1588,1160) curated (PR #222)

22. PS decarboxylase (1-16:1, 2-18:1), mitochondrial membrane, EC 4.1.1.65
   phosphatidyl-L-serine (1-16:1, 2-18:1) -> CO2 + phosphatidylethanolamine (1-16:1, 2-18:1)  (mitochondrial membrane)
   Genes: PSD1 [YNL169C]
   Evidence: PMID 22345606
   Note: model.S(1588,1161) curated (PR #222)

23. PS decarboxylase (1-18:0, 2-18:1), mitochondrial membrane, EC 4.1.1.65
   phosphatidyl-L-serine (1-18:0, 2-18:1) -> CO2 + phosphatidylethanolamine (1-18:0, 2-18:1)  (mitochondrial membrane)
   Genes: PSD1 [YNL169C]
   Evidence: PMID 22345606
   Note: model.S(1588,1162) curated (PR #222)

24. PS decarboxylase (1-18:1, 2-18:1), mitochondrial membrane, EC 4.1.1.65
   phosphatidyl-L-serine (1-18:1, 2-18:1) -> CO2 + phosphatidylethanolamine (1-18:1, 2-18:1)  (mitochondrial membrane)
   Genes: PSD1 [YNL169C]
   Evidence: PMID 22345606
   Note: model.S(1588,1163) curated (PR #222)

25. PS decarboxylase (1-16:0, 2-16:1), Golgi membrane, EC 4.1.1.65
   phosphatidyl-L-serine (1-16:0, 2-16:1) -> CO2 + phosphatidylethanolamine (1-16:0, 2-16:1)  (Golgi membrane)
   Genes: PSD2 [YGR170W]
   Evidence: PMID 22345606
   Note: model.S(1640,1164) curated (PR #222)

26. PS decarboxylase (1-16:1, 2-16:1), Golgi membrane, EC 4.1.1.65
   phosphatidyl-L-serine (1-16:1, 2-16:1) -> CO2 + phosphatidylethanolamine (1-16:1, 2-16:1)  (Golgi membrane)
   Genes: PSD2 [YGR170W]
   Evidence: PMID 22345606
   Note: model.S(1640,1165) curated (PR #222)

27. PS decarboxylase (1-18:0, 2-16:1), Golgi membrane, EC 4.1.1.65
   phosphatidyl-L-serine (1-18:0, 2-16:1) -> CO2 + phosphatidylethanolamine (1-18:0, 2-16:1)  (Golgi membrane)
   Genes: PSD2 [YGR170W]
   Evidence: PMID 22345606
   Note: model.S(1640,1166) curated (PR #222)

28. PS decarboxylase (1-18:1, 2-16:1), Golgi membrane, EC 4.1.1.65
   phosphatidyl-L-serine (1-18:1, 2-16:1) -> CO2 + phosphatidylethanolamine (1-18:1, 2-16:1)  (Golgi membrane)
   Genes: PSD2 [YGR170W]
   Evidence: PMID 22345606
   Note: model.S(1640,1167) curated (PR #222)

29. PS decarboxylase (1-16:0, 2-18:1), Golgi membrane, EC 4.1.1.65
   phosphatidyl-L-serine (1-16:0, 2-18:1) -> CO2 + phosphatidylethanolamine (1-16:0, 2-18:1)  (Golgi membrane)
   Genes: PSD2 [YGR170W]
   Evidence: PMID 22345606
   Note: model.S(1640,1168) curated (PR #222)

30. PS decarboxylase (1-16:1, 2-18:1), Golgi membrane, EC 4.1.1.65
   phosphatidyl-L-serine (1-16:1, 2-18:1) -> CO2 + phosphatidylethanolamine (1-16:1, 2-18:1)  (Golgi membrane)
   Genes: PSD2 [YGR170W]
   Evidence: PMID 22345606
   Note: model.S(1640,1169) curated (PR #222)

31. PS decarboxylase (1-18:0, 2-18:1), Golgi membrane, EC 4.1.1.65
   phosphatidyl-L-serine (1-18:0, 2-18:1) -> CO2 + phosphatidylethanolamine (1-18:0, 2-18:1)  (Golgi membrane)
   Genes: PSD2 [YGR170W]
   Evidence: PMID 22345606
   Note: model.S(1640,1170) curated (PR #222)

32. PS decarboxylase (1-18:1, 2-18:1), Golgi membrane, EC 4.1.1.65
   phosphatidyl-L-serine (1-18:1, 2-18:1) -> CO2 + phosphatidylethanolamine (1-18:1, 2-18:1)  (Golgi membrane)
   Genes: PSD2 [YGR170W]
   Evidence: PMID 22345606
   Note: model.S(1640,1171) curated (PR #222)

33. PS decarboxylase (1-16:0, 2-16:1), vacuolar membrane, EC 4.1.1.65
   phosphatidyl-L-serine (1-16:0, 2-16:1) -> CO2 + phosphatidylethanolamine (1-16:0, 2-16:1)  (vacuolar membrane)
   Genes: PSD2 [YGR170W]
   Evidence: PMID 22345606
   Note: model.S(1658,1172) curated (PR #222)

34. PS decarboxylase (1-16:1, 2-16:1), vacuolar membrane, EC 4.1.1.65
   phosphatidyl-L-serine (1-16:1, 2-16:1) -> CO2 + phosphatidylethanolamine (1-16:1, 2-16:1)  (vacuolar membrane)
   Genes: PSD2 [YGR170W]
   Evidence: PMID 22345606
   Note: model.S(1658,1173) curated (PR #222)

35. PS decarboxylase (1-18:0, 2-16:1), vacuolar membrane, EC 4.1.1.65
   phosphatidyl-L-serine (1-18:0, 2-16:1) -> CO2 + phosphatidylethanolamine (1-18:0, 2-16:1)  (vacuolar membrane)
   Genes: PSD2 [YGR170W]
   Evidence: PMID 22345606
   Note: model.S(1658,1174) curated (PR #222)

36. PS decarboxylase (1-18:1, 2-16:1), vacuolar membrane, EC 4.1.1.65
   phosphatidyl-L-serine (1-18:1, 2-16:1) -> CO2 + phosphatidylethanolamine (1-18:1, 2-16:1)  (vacuolar membrane)
   Genes: PSD2 [YGR170W]
   Evidence: PMID 22345606
   Note: model.S(1658,1175) curated (PR #222)

37. PS decarboxylase (1-16:0, 2-18:1), vacuolar membrane, EC 4.1.1.65
   phosphatidyl-L-serine (1-16:0, 2-18:1) -> CO2 + phosphatidylethanolamine (1-16:0, 2-18:1)  (vacuolar membrane)
   Genes: PSD2 [YGR170W]
   Evidence: PMID 22345606
   Note: model.S(1658,1176) curated (PR #222)

38. PS decarboxylase (1-16:1, 2-18:1), vacuolar membrane, EC 4.1.1.65
   phosphatidyl-L-serine (1-16:1, 2-18:1) -> CO2 + phosphatidylethanolamine (1-16:1, 2-18:1)  (vacuolar membrane)
   Genes: PSD2 [YGR170W]
   Evidence: PMID 22345606
   Note: model.S(1658,1177) curated (PR #222)

39. PS decarboxylase (1-18:0, 2-18:1), vacuolar membrane, EC 4.1.1.65
   phosphatidyl-L-serine (1-18:0, 2-18:1) -> CO2 + phosphatidylethanolamine (1-18:0, 2-18:1)  (vacuolar membrane)
   Genes: PSD2 [YGR170W]
   Evidence: PMID 22345606
   Note: model.S(1658,1178) curated (PR #222)

40. PS decarboxylase (1-18:1, 2-18:1), vacuolar membrane, EC 4.1.1.65
   phosphatidyl-L-serine (1-18:1, 2-18:1) -> CO2 + phosphatidylethanolamine (1-18:1, 2-18:1)  (vacuolar membrane)
   Genes: PSD2 [YGR170W]
   Evidence: PMID 22345606
   Note: model.S(1658,1179) curated (PR #222)

41. PE methyltransferase (1-16:0, 2-16:1), ER membrane, EC 2.1.1.17, 2.1.1.71
   phosphatidylethanolamine (1-16:0, 2-16:1) + S-adenosyl-L-methionine -> H+ + S-adenosyl-L-homocysteine + phosphatidyl-N-methylethanolamine (1-16:0, 2-16:1)  (endoplasmic reticulum membrane)
   Genes: CHO2 [YGR157W] or OPI3 [YJR073C]
   Evidence: PMID 22345606

42. phosphatidyl-N-methylethanolamine methyltransferase (1-16:0, 2-16:1), ER membrane, EC 2.1.1.17, 2.1.1.71
   S-adenosyl-L-methionine + phosphatidyl-N-methylethanolamine (1-16:0, 2-16:1) -> H+ + S-adenosyl-L-homocysteine + phosphatidyl-N,N-dimethylethanolamine (1-16:0, 2-16:1)  (endoplasmic reticulum membrane)
   Genes: OPI3 [YJR073C]
   Evidence: PMID 22345606

43. phosphatidyl-N,N-dimethylethanolamine methyltransferase (1-16:0, 2-16:1), ER membrane, EC 2.1.1.17, 2.1.1.71
   S-adenosyl-L-methionine + phosphatidyl-N,N-dimethylethanolamine (1-16:0, 2-16:1) -> H+ + S-adenosyl-L-homocysteine + phosphatidylcholine (1-16:0, 2-16:1)  (endoplasmic reticulum membrane)
   Genes: OPI3 [YJR073C]
   Evidence: PMID 22345606

44. PC phospholipase B (1-16:0, 2-16:1), ER membrane, EC 3.1.1.5
   H2O + phosphatidylcholine (1-16:0, 2-16:1) -> H+ + palmitoleate + 1-acylglycerophosphocholine (16:0)  (endoplasmic reticulum membrane)
   Genes: NTE1 [YML059C]
   Evidence: PMID 22345606

45. LPC phospholipase B (16:0), ER membrane, EC 3.1.1.5
   H2O + 1-acylglycerophosphocholine (16:0) -> H+ + palmitate + sn-glycero-3-phosphocholine  (endoplasmic reticulum membrane)
   Genes: NTE1 [YML059C]
   Evidence: PMID 22345606

46. PE methyltransferase (1-16:1, 2-16:1), ER membrane, EC 2.1.1.17, 2.1.1.71
   S-adenosyl-L-methionine + phosphatidylethanolamine (1-16:1, 2-16:1) -> H+ + S-adenosyl-L-homocysteine + phosphatidyl-N-methylethanolamine (1-16:1, 2-16:1)  (endoplasmic reticulum membrane)
   Genes: CHO2 [YGR157W] or OPI3 [YJR073C]
   Evidence: PMID 22345606

47. PE methyltransferase (1-18:0, 2-16:1), ER membrane, EC 2.1.1.17, 2.1.1.71
   S-adenosyl-L-methionine + phosphatidylethanolamine (1-18:0, 2-16:1) -> H+ + S-adenosyl-L-homocysteine + phosphatidyl-N-methylethanolamine (1-18:0, 2-16:1)  (endoplasmic reticulum membrane)
   Genes: CHO2 [YGR157W] or OPI3 [YJR073C]
   Evidence: PMID 22345606

48. PE methyltransferase (1-18:1, 2-16:1), ER membrane, EC 2.1.1.17, 2.1.1.71
   S-adenosyl-L-methionine + phosphatidylethanolamine (1-18:1, 2-16:1) -> H+ + S-adenosyl-L-homocysteine + phosphatidyl-N-methylethanolamine (1-18:1, 2-16:1)  (endoplasmic reticulum membrane)
   Genes: CHO2 [YGR157W] or OPI3 [YJR073C]
   Evidence: PMID 22345606

49. PE methyltransferase (1-16:0, 2-18:1), ER membrane, EC 2.1.1.17, 2.1.1.71
   S-adenosyl-L-methionine + phosphatidylethanolamine (1-16:0, 2-18:1) -> H+ + S-adenosyl-L-homocysteine + phosphatidyl-N-methylethanolamine (1-16:0, 2-18:1)  (endoplasmic reticulum membrane)
   Genes: CHO2 [YGR157W] or OPI3 [YJR073C]
   Evidence: PMID 22345606

50. phosphatidyl-N-methylethanolamine methyltransferase (1-16:0, 2-18:1), ER membrane, EC 2.1.1.17, 2.1.1.71
   S-adenosyl-L-methionine + phosphatidyl-N-methylethanolamine (1-16:0, 2-18:1) -> H+ + S-adenosyl-L-homocysteine + phosphatidyl-N,N-dimethylethanolamine (1-16:0, 2-18:1)  (endoplasmic reticulum membrane)
   Genes: OPI3 [YJR073C]
   Evidence: PMID 22345606

51. phosphatidyl-N,N-dimethylethanolamine methyltransferase (1-16:0, 2-18:1), ER membrane, EC 2.1.1.17, 2.1.1.71
   S-adenosyl-L-methionine + phosphatidyl-N,N-dimethylethanolamine (1-16:0, 2-18:1) -> H+ + S-adenosyl-L-homocysteine + phosphatidylcholine (1-16:0, 2-18:1)  (endoplasmic reticulum membrane)
   Genes: OPI3 [YJR073C]
   Evidence: PMID 22345606

52. PC phospholipase B (1-16:0, 2-18:1), ER membrane, EC 3.1.1.5
   H2O + phosphatidylcholine (1-16:0, 2-18:1) -> H+ + oleate + 1-acylglycerophosphocholine (16:0)  (endoplasmic reticulum membrane)
   Genes: NTE1 [YML059C]
   Evidence: PMID 22345606

53. PE methyltransferase (1-16:1, 2-18:1), ER membrane, EC 2.1.1.17, 2.1.1.71
   S-adenosyl-L-methionine + phosphatidylethanolamine (1-16:1, 2-18:1) -> H+ + S-adenosyl-L-homocysteine + phosphatidyl-N-methylethanolamine (1-16:1, 2-18:1)  (endoplasmic reticulum membrane)
   Genes: CHO2 [YGR157W] or OPI3 [YJR073C]
   Evidence: PMID 22345606

54. phosphatidyl-N-methylethanolamine methyltransferase (1-16:1, 2-18:1), ER membrane, EC 2.1.1.17, 2.1.1.71
   S-adenosyl-L-methionine + phosphatidyl-N-methylethanolamine (1-16:1, 2-18:1) -> H+ + S-adenosyl-L-homocysteine + phosphatidyl-N,N-dimethylethanolamine (1-16:1, 2-18:1)  (endoplasmic reticulum membrane)
   Genes: OPI3 [YJR073C]
   Evidence: PMID 22345606

55. phosphatidyl-N,N-dimethylethanolamine methyltransferase (1-16:1, 2-18:1), ER membrane, EC 2.1.1.17, 2.1.1.71
   S-adenosyl-L-methionine + phosphatidyl-N,N-dimethylethanolamine (1-16:1, 2-18:1) -> H+ + S-adenosyl-L-homocysteine + phosphatidylcholine (1-16:1, 2-18:1)  (endoplasmic reticulum membrane)
   Genes: OPI3 [YJR073C]
   Evidence: PMID 22345606

56. PC phospholipase B (1-16:1, 2-18:1), ER membrane, EC 3.1.1.5
   H2O + phosphatidylcholine (1-16:1, 2-18:1) -> H+ + oleate + 1-acylglycerophosphocholine (16:1)  (endoplasmic reticulum membrane)
   Genes: NTE1 [YML059C]
   Evidence: PMID 22345606

57. LPC phospholipase B (16:1), ER membrane, EC 3.1.1.5
   H2O + 1-acylglycerophosphocholine (16:1) -> H+ + palmitoleate + sn-glycero-3-phosphocholine  (endoplasmic reticulum membrane)
   Genes: NTE1 [YML059C]
   Evidence: PMID 22345606

58. PE methyltransferase (1-18:0, 2-18:1), ER membrane, EC 2.1.1.17, 2.1.1.71
   S-adenosyl-L-methionine + phosphatidylethanolamine (1-18:0, 2-18:1) -> H+ + S-adenosyl-L-homocysteine + phosphatidyl-N-methylethanolamine (1-18:0, 2-18:1)  (endoplasmic reticulum membrane)
   Genes: CHO2 [YGR157W] or OPI3 [YJR073C]
   Evidence: PMID 22345606

59. phosphatidyl-N-methylethanolamine methyltransferase (1-18:0, 2-18:1), ER membrane, EC 2.1.1.17, 2.1.1.71
   S-adenosyl-L-methionine + phosphatidyl-N-methylethanolamine (1-18:0, 2-18:1) -> H+ + S-adenosyl-L-homocysteine + phosphatidyl-N,N-dimethylethanolamine (1-18:0, 2-18:1)  (endoplasmic reticulum membrane)
   Genes: OPI3 [YJR073C]
   Evidence: PMID 22345606

60. phosphatidyl-N,N-dimethylethanolamine methyltransferase (1-18:0, 2-18:1), ER membrane, EC 2.1.1.17, 2.1.1.71
   S-adenosyl-L-methionine + phosphatidyl-N,N-dimethylethanolamine (1-18:0, 2-18:1) -> H+ + S-adenosyl-L-homocysteine + phosphatidylcholine (1-18:0, 2-18:1)  (endoplasmic reticulum membrane)
   Genes: OPI3 [YJR073C]
   Evidence: PMID 22345606

61. PC phospholipase B (1-18:0, 2-18:1), ER membrane, EC 3.1.1.5
   H2O + phosphatidylcholine (1-18:0, 2-18:1) -> H+ + oleate + 1-acylglycerophosphocholine (18:0)  (endoplasmic reticulum membrane)
   Genes: NTE1 [YML059C]
   Evidence: PMID 22345606

62. LPC phospholipase B (18:0), ER membrane, EC 3.1.1.5
   H2O + 1-acylglycerophosphocholine (18:0) -> H+ + stearate + sn-glycero-3-phosphocholine  (endoplasmic reticulum membrane)
   Genes: NTE1 [YML059C]
   Evidence: PMID 22345606

63. PE methyltransferase (1-18:1, 2-18:1), ER membrane, EC 2.1.1.17, 2.1.1.71
   S-adenosyl-L-methionine + phosphatidylethanolamine (1-18:1, 2-18:1) -> H+ + S-adenosyl-L-homocysteine + phosphatidyl-N-methylethanolamine (1-18:1, 2-18:1)  (endoplasmic reticulum membrane)
   Genes: CHO2 [YGR157W] or OPI3 [YJR073C]
   Evidence: PMID 22345606

64. DAG kinase (1-16:0, 2-16:1), ER membrane, EC 2.7.1.174
   H+ + diglyceride (1-16:0, 2-16:1) + CTP -> phosphatidate (1-16:0, 2-16:1) + CDP  (endoplasmic reticulum membrane)
   Genes: DGK1 [YOR311C]
   Evidence: PMID 22345606
   Note: model.S(1281,1204) curated (PR #222)

65. CDP-diacylglycerol synthase (1-16:0, 2-16:1), ER membrane, EC 2.7.7.41
   H+ + phosphatidate (1-16:0, 2-16:1) + CTP <-> diphosphate + CDP-diacylglycerol (1-16:0, 2-16:1)  (endoplasmic reticulum membrane)
   Genes: CDS1 [YBR029C]
   Evidence: PMID 22345606

66. PS synthase (1-16:0, 2-16:1), ER membrane, EC 2.7.8.8
   CDP-diacylglycerol (1-16:0, 2-16:1) + L-serine -> 2 H+ + CMP + phosphatidyl-L-serine (1-16:0, 2-16:1)  (endoplasmic reticulum membrane)
   Genes: CHO1 [YER026C]
   Evidence: PMID 22345606
   Note: model.S(1281,1138) curated (PR #222)

67. DAG kinase (1-16:1, 2-16:1), ER membrane, EC 2.7.1.174
   H+ + diglyceride (1-16:1, 2-16:1) + CTP -> phosphatidate (1-16:1, 2-16:1) + CDP  (endoplasmic reticulum membrane)
   Genes: DGK1 [YOR311C]
   Evidence: PMID 22345606
   Note: model.S(1281,1205) curated (PR #222)

68. CDP-diacylglycerol synthase (1-16:1, 2-16:1), ER membrane, EC 2.7.7.41
   H+ + phosphatidate (1-16:1, 2-16:1) + CTP <-> diphosphate + CDP-diacylglycerol (1-16:1, 2-16:1)  (endoplasmic reticulum membrane)
   Genes: CDS1 [YBR029C]
   Evidence: PMID 22345606

69. PS synthase (1-16:1, 2-16:1), ER membrane, EC 2.7.8.8
   CDP-diacylglycerol (1-16:1, 2-16:1) + L-serine -> 2 H+ + CMP + phosphatidyl-L-serine (1-16:1, 2-16:1)  (endoplasmic reticulum membrane)
   Genes: CHO1 [YER026C]
   Evidence: PMID 22345606
   Note: model.S(1281,1139) curated (PR #222)

70. DAG kinase (1-18:0, 2-16:1), ER membrane, EC 2.7.1.174
   H+ + diglyceride (1-18:0, 2-16:1) + CTP -> phosphatidate (1-18:0, 2-16:1) + CDP  (endoplasmic reticulum membrane)
   Genes: DGK1 [YOR311C]
   Evidence: PMID 22345606
   Note: model.S(1281,1206) curated (PR #222)

71. CDP-diacylglycerol synthase (1-18:0, 2-16:1), ER membrane, EC 2.7.7.41
   H+ + phosphatidate (1-18:0, 2-16:1) + CTP <-> diphosphate + CDP-diacylglycerol (1-18:0, 2-16:1)  (endoplasmic reticulum membrane)
   Genes: CDS1 [YBR029C]
   Evidence: PMID 22345606

72. PS synthase (1-18:0, 2-16:1), ER membrane, EC 2.7.8.8
   CDP-diacylglycerol (1-18:0, 2-16:1) + L-serine -> 2 H+ + CMP + phosphatidyl-L-serine (1-18:0, 2-16:1)  (endoplasmic reticulum membrane)
   Genes: CHO1 [YER026C]
   Evidence: PMID 22345606
   Note: model.S(1281,1140) curated (PR #222)

73. DAG kinase (1-18:1, 2-16:1), ER membrane, EC 2.7.1.174
   H+ + diglyceride (1-18:1, 2-16:1) + CTP -> phosphatidate (1-18:1, 2-16:1) + CDP  (endoplasmic reticulum membrane)
   Genes: DGK1 [YOR311C]
   Evidence: PMID 22345606
   Note: model.S(1281,1207) curated (PR #222)

74. DAG kinase (1-16:0, 2-18:1), ER membrane, EC 2.7.1.174
   H+ + diglyceride (1-16:0, 2-18:1) + CTP -> phosphatidate (1-16:0, 2-18:1) + CDP  (endoplasmic reticulum membrane)
   Genes: DGK1 [YOR311C]
   Evidence: PMID 22345606
   Note: model.S(1281,1208) curated (PR #222)

75. CDP-diacylglycerol synthase (1-16:0, 2-18:1), ER membrane, EC 2.7.7.41
   H+ + phosphatidate (1-16:0, 2-18:1) + CTP <-> diphosphate + CDP-diacylglycerol (1-16:0, 2-18:1)  (endoplasmic reticulum membrane)
   Genes: CDS1 [YBR029C]
   Evidence: PMID 22345606

76. PS synthase (1-16:0, 2-18:1), ER membrane, EC 2.7.8.8
   CDP-diacylglycerol (1-16:0, 2-18:1) + L-serine -> 2 H+ + CMP + phosphatidyl-L-serine (1-16:0, 2-18:1)  (endoplasmic reticulum membrane)
   Genes: CHO1 [YER026C]
   Evidence: PMID 22345606
   Note: model.S(1281,1142) curated (PR #222)

77. DAG kinase (1-16:1, 2-18:1), ER membrane, EC 2.7.1.174
   H+ + diglyceride (1-16:1, 2-18:1) + CTP -> phosphatidate (1-16:1, 2-18:1) + CDP  (endoplasmic reticulum membrane)
   Genes: DGK1 [YOR311C]
   Evidence: PMID 22345606
   Note: model.S(1281,1209) curated (PR #222)

78. CDP-diacylglycerol synthase (1-16:1, 2-18:1), ER membrane, EC 2.7.7.41
   H+ + phosphatidate (1-16:1, 2-18:1) + CTP <-> diphosphate + CDP-diacylglycerol (1-16:1, 2-18:1)  (endoplasmic reticulum membrane)
   Genes: CDS1 [YBR029C]
   Evidence: PMID 22345606

79. PS synthase (1-16:1, 2-18:1), ER membrane, EC 2.7.8.8
   CDP-diacylglycerol (1-16:1, 2-18:1) + L-serine -> 2 H+ + CMP + phosphatidyl-L-serine (1-16:1, 2-18:1)  (endoplasmic reticulum membrane)
   Genes: CHO1 [YER026C]
   Evidence: PMID 22345606
   Note: model.S(1281,1143) curated (PR #222)

80. DAG kinase (1-18:0, 2-18:1), ER membrane, EC 2.7.1.174
   H+ + diglyceride (1-18:0, 2-18:1) + CTP -> phosphatidate (1-18:0, 2-18:1) + CDP  (endoplasmic reticulum membrane)
   Genes: DGK1 [YOR311C]
   Evidence: PMID 22345606
   Note: model.S(1281,1210) curated (PR #222)

81. CDP-diacylglycerol synthase (1-18:0, 2-18:1), ER membrane, EC 2.7.7.41
   H+ + phosphatidate (1-18:0, 2-18:1) + CTP <-> diphosphate + CDP-diacylglycerol (1-18:0, 2-18:1)  (endoplasmic reticulum membrane)
   Genes: CDS1 [YBR029C]
   Evidence: PMID 22345606

82. PS synthase (1-18:0, 2-18:1), ER membrane, EC 2.7.8.8
   CDP-diacylglycerol (1-18:0, 2-18:1) + L-serine -> 2 H+ + CMP + phosphatidyl-L-serine (1-18:0, 2-18:1)  (endoplasmic reticulum membrane)
   Genes: CHO1 [YER026C]
   Evidence: PMID 22345606
   Note: model.S(1281,1144) curated (PR #222)

83. DAG kinase (1-18:1, 2-18:1), ER membrane, EC 2.7.1.174
   H+ + diglyceride (1-18:1, 2-18:1) + CTP -> phosphatidate (1-18:1, 2-18:1) + CDP  (endoplasmic reticulum membrane)
   Genes: DGK1 [YOR311C]
   Evidence: PMID 22345606
   Note: model.S(1281,1211) curated (PR #222)

84. cholinephosphotransferase (1-16:0, 2-16:1), ER membrane, EC 2.7.8.1, 2.7.8.2
   diglyceride (1-16:0, 2-16:1) + CDP-choline -> H+ + CMP + phosphatidylcholine (1-16:0, 2-16:1)  (endoplasmic reticulum membrane)
   Genes: EPT1 [YHR123W] or CPT1 [YNL130C]
   Evidence: PMID 22345606

85. cholinephosphotransferase (1-16:1, 2-16:1), ER membrane, EC 2.7.8.1, 2.7.8.2
   diglyceride (1-16:1, 2-16:1) + CDP-choline -> H+ + CMP + phosphatidylcholine (1-16:1, 2-16:1)  (endoplasmic reticulum membrane)
   Genes: EPT1 [YHR123W] or CPT1 [YNL130C]
   Evidence: PMID 22345606

86. PC phospholipase B (1-16:1, 2-16:1), ER membrane, EC 3.1.1.5
   H2O + phosphatidylcholine (1-16:1, 2-16:1) -> H+ + palmitoleate + 1-acylglycerophosphocholine (16:1)  (endoplasmic reticulum membrane)
   Genes: NTE1 [YML059C]
   Evidence: PMID 22345606

87. cholinephosphotransferase (1-18:0, 2-16:1), ER membrane, EC 2.7.8.1, 2.7.8.2
   diglyceride (1-18:0, 2-16:1) + CDP-choline -> H+ + CMP + phosphatidylcholine (1-18:0, 2-16:1)  (endoplasmic reticulum membrane)
   Genes: EPT1 [YHR123W] or CPT1 [YNL130C]
   Evidence: PMID 22345606

88. PC phospholipase B (1-18:0, 2-16:1), ER membrane, EC 3.1.1.5
   H2O + phosphatidylcholine (1-18:0, 2-16:1) -> H+ + palmitoleate + 1-acylglycerophosphocholine (18:0)  (endoplasmic reticulum membrane)
   Genes: NTE1 [YML059C]
   Evidence: PMID 22345606

89. cholinephosphotransferase (1-18:1, 2-16:1), ER membrane, EC 2.7.8.1, 2.7.8.2
   diglyceride (1-18:1, 2-16:1) + CDP-choline -> H+ + CMP + phosphatidylcholine (1-18:1, 2-16:1)  (endoplasmic reticulum membrane)
   Genes: EPT1 [YHR123W] or CPT1 [YNL130C]
   Evidence: PMID 22345606

90. PC phospholipase B (1-18:1, 2-16:1), ER membrane, EC 3.1.1.5
   H2O + phosphatidylcholine (1-18:1, 2-16:1) -> H+ + palmitoleate + 1-acylglycerophosphocholine (18:1)  (endoplasmic reticulum membrane)
   Genes: NTE1 [YML059C]
   Evidence: PMID 22345606

91. LPC phospholipase B (18:1), ER membrane, EC 3.1.1.5
   H2O + 1-acylglycerophosphocholine (18:1) -> H+ + oleate + sn-glycero-3-phosphocholine  (endoplasmic reticulum membrane)
   Genes: NTE1 [YML059C]
   Evidence: PMID 22345606

92. cholinephosphotransferase (1-16:0, 2-18:1), ER membrane, EC 2.7.8.1, 2.7.8.2
   diglyceride (1-16:0, 2-18:1) + CDP-choline -> H+ + CMP + phosphatidylcholine (1-16:0, 2-18:1)  (endoplasmic reticulum membrane)
   Genes: EPT1 [YHR123W] or CPT1 [YNL130C]
   Evidence: PMID 22345606

93. cholinephosphotransferase (1-16:1, 2-18:1), ER membrane, EC 2.7.8.1, 2.7.8.2
   diglyceride (1-16:1, 2-18:1) + CDP-choline -> H+ + CMP + phosphatidylcholine (1-16:1, 2-18:1)  (endoplasmic reticulum membrane)
   Genes: EPT1 [YHR123W] or CPT1 [YNL130C]
   Evidence: PMID 22345606

94. cholinephosphotransferase (1-18:0, 2-18:1), ER membrane, EC 2.7.8.1, 2.7.8.2
   diglyceride (1-18:0, 2-18:1) + CDP-choline -> H+ + CMP + phosphatidylcholine (1-18:0, 2-18:1)  (endoplasmic reticulum membrane)
   Genes: EPT1 [YHR123W] or CPT1 [YNL130C]
   Evidence: PMID 22345606

95. cholinephosphotransferase (1-18:1, 2-18:1), ER membrane, EC 2.7.8.1, 2.7.8.2
   diglyceride (1-18:1, 2-18:1) + CDP-choline -> H+ + CMP + phosphatidylcholine (1-18:1, 2-18:1)  (endoplasmic reticulum membrane)
   Genes: EPT1 [YHR123W] or CPT1 [YNL130C]
   Evidence: PMID 22345606

96. PC phospholipase B (1-18:1, 2-18:1), ER membrane, EC 3.1.1.5
   H2O + phosphatidylcholine (1-18:1, 2-18:1) -> H+ + oleate + 1-acylglycerophosphocholine (18:1)  (endoplasmic reticulum membrane)
   Genes: NTE1 [YML059C]
   Evidence: PMID 22345606

97. CL synthase (1-16:0, 2-16:1, 3-16:0, 4-16:1), mitochondrial membrane, EC 2.7.8.41
   CDP-diacylglycerol (1-16:0, 2-16:1) + phosphatidylglycerol (1-16:0, 2-16:1) -> 2 H+ + CMP + cardiolipin (1-16:0, 2-16:1, 3-16:0, 4-16:1)  (mitochondrial membrane)
   Genes: CRD1 [YDL142C]
   Evidence: PMID 22345606
   Note: model.S(1588,1240) curated (PR #222)

98. CL synthase (1-16:0, 2-16:1, 3-16:1, 4-16:1), mitochondrial membrane, EC 2.7.8.41
   CDP-diacylglycerol (1-16:0, 2-16:1) + phosphatidylglycerol (1-16:1, 2-16:1) -> 2 H+ + CMP + cardiolipin (1-16:0, 2-16:1, 3-16:1, 4-16:1)  (mitochondrial membrane)
   Genes: CRD1 [YDL142C]
   Evidence: PMID 22345606
   Note: model.S(1588,1241) curated (PR #222)

99. MLCL (1-16:0, 2-16:1, 4-16:1):PC (1-16:0, 2-16:1) acyltransferase, mitochondrial membrane, EC 2.3.1.23
   monolysocardiolipin (1-16:0, 2-16:1, 4-16:1) + phosphatidylcholine (1-16:0, 2-16:1) <-> cardiolipin (1-16:0, 2-16:1, 3-16:1, 4-16:1) + 1-acylglycerophosphocholine (16:0)  (mitochondrial membrane)
   Genes: TAZ1 [YPR140W]
   Evidence: PMID 22345606

100. MLCL (1-16:0, 2-16:1, 4-16:1):PC (1-16:1, 2-16:1) acyltransferase, mitochondrial membrane, EC 2.3.1.23
   monolysocardiolipin (1-16:0, 2-16:1, 4-16:1) + phosphatidylcholine (1-16:1, 2-16:1) <-> cardiolipin (1-16:0, 2-16:1, 3-16:1, 4-16:1) + 1-acylglycerophosphocholine (16:1)  (mitochondrial membrane)
   Genes: TAZ1 [YPR140W]
   Evidence: PMID 22345606

101. MLCL (1-16:0, 2-16:1, 4-16:1):PC (1-18:0, 2-16:1) acyltransferase, mitochondrial membrane, EC 2.3.1.23
   monolysocardiolipin (1-16:0, 2-16:1, 4-16:1) + phosphatidylcholine (1-18:0, 2-16:1) <-> cardiolipin (1-16:0, 2-16:1, 3-16:1, 4-16:1) + 1-acylglycerophosphocholine (18:0)  (mitochondrial membrane)
   Genes: TAZ1 [YPR140W]
   Evidence: PMID 22345606

102. MLCL (1-16:0, 2-16:1, 4-16:1):PC (1-18:1, 2-16:1) acyltransferase, mitochondrial membrane, EC 2.3.1.23
   monolysocardiolipin (1-16:0, 2-16:1, 4-16:1) + phosphatidylcholine (1-18:1, 2-16:1) <-> cardiolipin (1-16:0, 2-16:1, 3-16:1, 4-16:1) + 1-acylglycerophosphocholine (18:1)  (mitochondrial membrane)
   Genes: TAZ1 [YPR140W]
   Evidence: PMID 22345606

103. MLCL (2-16:1, 3-16:0, 4-16:1):PC (1-18:1, 2-16:1) acyltransferase, mitochondrial membrane, EC 2.3.1.23
   monolysocardiolipin (2-16:1, 3-16:0, 4-16:1) + phosphatidylcholine (1-18:1, 2-16:1) <-> cardiolipin (1-16:1, 2-16:1, 3-16:0, 4-16:1) + 1-acylglycerophosphocholine (18:1)  (mitochondrial membrane)
   Genes: TAZ1 [YPR140W]
   Evidence: PMID 22345606

104. MLCL (2-16:1, 3-16:0, 4-16:1):PC (1-16:0, 2-16:1) acyltransferase, mitochondrial membrane, EC 2.3.1.23
   monolysocardiolipin (2-16:1, 3-16:0, 4-16:1) + phosphatidylcholine (1-16:0, 2-16:1) <-> cardiolipin (1-16:1, 2-16:1, 3-16:0, 4-16:1) + 1-acylglycerophosphocholine (16:0)  (mitochondrial membrane)
   Genes: TAZ1 [YPR140W]
   Evidence: PMID 22345606

105. MLCL (2-16:1, 3-16:0, 4-16:1):PC (1-16:1, 2-16:1) acyltransferase, mitochondrial membrane, EC 2.3.1.23
   monolysocardiolipin (2-16:1, 3-16:0, 4-16:1) + phosphatidylcholine (1-16:1, 2-16:1) <-> cardiolipin (1-16:1, 2-16:1, 3-16:0, 4-16:1) + 1-acylglycerophosphocholine (16:1)  (mitochondrial membrane)
   Genes: TAZ1 [YPR140W]
   Evidence: PMID 22345606

Subsystem: Glycerophospholipid metabolism